Organism: Homo sapiens
Category: Metabolic

Steps:
1. NADH + Dihydroxyacetone phosphate + Hydrogen Ion => NAD + Glycerol 3-phosphate; catalyst: Glycerol-3-phosphate dehydrogenase [NAD(+)], cytoplasmic (GPD1)
2. Isononadecanoyl-CoA + Glycerol 3-phosphate => Coenzyme A + LPA(i-19:0/0:0); catalyst: Glycerol-3-phosphate acyltransferase 1, mitochondrial (GPAM)
3. LPA(i-19:0/0:0) + Isodocosanoyl-CoA => Coenzyme A + PA(i-19:0/i-22:0); catalyst: 1-acyl-sn-glycerol-3-phosphate acyltransferase alpha (AGPAT1)
4. Water + PA(i-19:0/i-22:0) => DG(i-19:0/i-22:0/0:0) + Phosphate; catalyst: Phosphatidate phosphatase LPIN1 (LPIN1)
5. DG(i-19:0/i-22:0/0:0) + Isodocosanoyl-CoA => Coenzyme A + TG(i-19:0/i-22:0/i-22:0); catalyst: Diacylglycerol O-acyltransferase 1 (DGAT1)

Linked pathways:
Glycolysis via Dihydroxyacetone phosphate

Proteins:
Glycerol-3-phosphate acyltransferase 1, mitochondrial (GPAM, Q9HCL2); Glycerol-3-phosphate dehydrogenase [NAD(+)], cytoplasmic (GPD1, P21695); 1-acyl-sn-glycerol-3-phosphate acyltransferase alpha (AGPAT1, Q99943); Diacylglycerol O-acyltransferase 1 (DGAT1, O75907); Phosphatidate phosphatase LPIN1 (LPIN1, Q14693)

Metabolites:
Coenzyme A; DG(i-19:0/i-22:0/0:0); Dihydroxyacetone phosphate; Glycerol 3-phosphate; Hydrogen Ion; Isodocosanoyl-CoA; Isononadecanoyl-CoA; LPA(i-19:0/0:0); NAD; NADH; PA(i-19:0/i-22:0); Phosphate; TG(i-19:0/i-22:0/i-22:0); Water

Summary:
A triglyceride (TG, triacylglycerol, TAG, or triacylglyceride) is an ester derived from glycerol and three fatty acids. Triglycerides are the main constituents of body fat in humans and other animals, as well as vegetable fat. They are also present in the blood to enable the bidirectional transference of adipose fat and blood glucose from the liver, and are a major component of human skin oils. (Wikipedia) De novo biosynthesis of triglycerides is also known as the phosphatidic acid pathway, and it is mainly associated with the liver and adipose tissue. All membrane-localized enzymes are coloured dark green in the image. First, dihydroxyacetone phosphate (or glycerone phosphate) from glycolysis is used by the cytosolic enzyme glycerol-3-phosphate dehydrogenase [NAD(+)] to synthesize sn-glycerol 3-phosphate. Second, the mitochondrial outer membrane enzyme glycerol-3-phosphate acyltransferase esterifies an acyl-group to the sn-1 position of sn-glycerol 3-phosphate to form 1-acyl-sn-glycerol 3-phosphate (lysophosphatidic acid or LPA). The next three steps are localized to the endoplasmic reticulum membrane. The enzyme 1-acyl-sn-glycerol-3-phosphate acyltransferase converts LPA into phosphatidic acid (1,2-diacyl-sn-glycerol 3-phosphate) by esterifying an acyl-group to the sn-2 position of the glycerol backbone. Next, magnesium-dependent phosphatidate phosphatase catalyzes the conversion of phosphatidic acid into diacylglycerol. Last, the enzyme diacylglycerol O-acyltransferase synthesizes triacylglycerol from diacylglycerol and a fatty acyl-CoA.

References:
PMID 18238778, PMID 21873652, PMID 16214399, PMID 8944226, PMID 24549054, PMID 7772607, PMID 14702039, PMID 17974005

Pathway: De Novo Triacylglycerol Biosynthesis TG(i-19:0/i-22:0/i-22:0) (SMP0039805, PW040709)